Pentose phosphate pathway in Saccharomyces cerevisiae S288C
Subsystem of The Consensus Genome-Scale Metabolic Model of Yeast (hongzhonglu/digital_cell_course), a genome-scale metabolic model of Saccharomyces cerevisiae S288C. It holds 13 reactions and 19 genes.

- D-glucose 6-phosphate <-> D-glucose 1-phosphate in the cytoplasm. phosphoglucomutase (EC 5.4.2.2), encoded by PGM2 or PGM1. PMID 18042468, 8119301.
- alpha-D-ribose 1-phosphate(2-) <-> ribose-5-phosphate in the cytoplasm. phosphopentomutase (EC 5.4.2.2, 5.4.2.7), encoded by PGM1 or PGM2 or PRM15.
- ATP + ribose-5-phosphate -> AMP + H+ + PRPP in the cytoplasm. phosphoribosylpyrophosphate synthetase (EC 2.7.6.1), encoded by (PRS1 and PRS2) or (PRS1 and PRS3) or (PRS1 and PRS4) or (PRS2 and PRS5) or (PRS4 and PRS5). PMID 10212224.
- D-ribulose 5-phosphate <-> ribose-5-phosphate in the cytoplasm. ribose-5-phosphate isomerase (EC 5.3.1.6), encoded by RKI1. PMID 9763699.
- D-xylulose 5-phosphate + ribose-5-phosphate <-> glyceraldehyde 3-phosphate + sedoheptulose 7-phosphate in the cytoplasm. transketolase 1 (EC 2.2.1.1), encoded by TKL2 or TKL1. PMID 8268320.
- glyceraldehyde 3-phosphate + sedoheptulose 7-phosphate <-> D-erythrose 4-phosphate + D-fructose 6-phosphate in the cytoplasm. transaldolase (EC 2.2.1.2), encoded by NQM1 or TAL1. PMID 8300619.
- D-erythrose 4-phosphate + D-xylulose 5-phosphate <-> D-fructose 6-phosphate + glyceraldehyde 3-phosphate in the cytoplasm. transketolase 2 (EC 2.2.1.1), encoded by TKL2 or TKL1.
- H+ + NADPH + 5-dehydro-D-gluconate -> NADP(+) + D-gluconate in the cytoplasm. D-Gluconate:NADP+ 5-oxidoreductase (EC 1.1.1.-, 1.1.1.69), no gene assigned. added after the Biolog update (PR #149); rhea:23936;5-dehydro-D-gluconate_C Source
- D-glucose 6-phosphate + NADP(+) -> 6-O-phosphono-D-glucono-1,5-lactone + H+ + NADPH in the cytoplasm. glucose 6-phosphate dehydrogenase (EC 1.1.1.49), encoded by ZWF1. PMID 2269430.
- 6-O-phosphono-D-glucono-1,5-lactone + H2O -> 6-phospho-D-gluconate + H+ in the cytoplasm. 6-phosphogluconolactonase (EC 3.1.1.31), encoded by SOL4 or SOL3. PMID 14454532.
- 6-phospho-D-gluconate + NADP(+) -> CO2 + D-ribulose 5-phosphate + NADPH in the cytoplasm. phosphogluconate dehydrogenase (EC 1.1.1.44), encoded by GND2 or GND1. PMID 24626.
- D-ribulose 5-phosphate <-> D-xylulose 5-phosphate in the cytoplasm. ribulose 5-phosphate 3-epimerase (EC 5.1.3.1), encoded by RPE1. PMID 9032985.
- 6-phospho-D-gluconate + H2O -> phosphate + D-gluconate in the cytoplasm. 6-phosphogluconate phosphatase (EC 3.1.3.-, 3.1.3.2, 3.1.3.29), no gene assigned. metabolites observed in metabolomics data (PR #156) | model.S(610,3928) curated (PR #222)